# Cardiolipin Biosynthesis CL(15:0/17:0/17:0/i-21:0) (SMP0204932)

Organism: Homo sapiens
Category: Metabolite Pathway / Metabolic

## Reactions among these elements
1. Dihydroxyacetone phosphate + NADH => Glycerol 3-phosphate + NAD; catalysed by Glycerol-3-phosphate dehydrogenase [NAD(+)], cytoplasmic (GPD1)
2. Pentadecanoyl-CoA + Glycerol 3-phosphate => Coenzyme A + LysoPA(15:0/0:0); catalysed by Glycerol-3-phosphate acyltransferase (GPAM), glycerol-3-phosphate acyltransferase

## Proteins
Glycerol-3-phosphate dehydrogenase [NAD(+)], cytoplasmic (GPD1, P21695); 1-Acyl-sn-glycerol-3-phosphate acyltransferase epsilon (AGPAT5, Q9NUQ2); Phosphatidate cytidylyltransferase 2 (CDS2, O95674); CDP-diacylglycerol--glycerol-3-phosphate 3-phosphatidyltransferase, mitochondrial (PGS1, Q32NB8); Phosphatidylglycerophosphatase and protein-tyrosine phosphatase 1 (PTPMT1, Q8WUK0); Glycerol-3-phosphate acyltransferase

## Genes in the diagram
GPAM

## Metabolites
Coenzyme A; Cytidine monophosphate; Cytidine triphosphate; Dihydroxyacetone phosphate; Glycerol 3-phosphate; Heptadecanoyl-CoA; Hydrogen Ion; LysoPA(15:0/0:0); NAD; NADH; Pentadecanoyl-CoA; PG(16:0/16:0); Phosphate; Pyrophosphate; Water

## Summary
Cardiolipin (CL) is an important component of the inner mitochondrial membrane where it constitutes about 20% of the total lipid composition. It is essential for the optimal function of numerous enzymes that are involved in mitochondrial energy metabolism (Wikipedia). Cardiolipin biosynthesis occurs mainly in the mitochondria, but there also exists an alternative synthesis route for CDP-diacylglycerol that takes place in the endoplasmic reticulum. This second route may supplement this pathway. All membrane-localized enzymes are coloured dark green in the image. First, dihydroxyacetone phosphate (or glycerone phosphate) from glycolysis is used by the cytosolic enzyme glycerol-3-phosphate dehydrogenase [NAD(+)] to synthesize sn-glycerol 3-phosphate. Second, the mitochondrial outer membrane enzyme glycerol-3-phosphate acyltransferase esterifies an acyl-group to the sn-1 position of sn-glycerol 3-phosphate to form 1-acyl-sn-glycerol 3-phosphate (lysophosphatidic acid or LPA). Third, the enzyme 1-acyl-sn-glycerol-3-phosphate acyltransferase converts LPA into phosphatidic acid (PA or 1,2-diacyl-sn-glycerol 3-phosphate) by esterifying an acyl-group to the sn-2 position of the glycerol backbone. PA is then transferred to the inner mitochondrial membrane to continue cardiolipin synthesis. Fourth, magnesium-dependent phosphatidate cytidylyltransferase catalyzes the conversion of PA into CDP-diacylglycerol. Fifth, CDP-diacylglycerol--glycerol-3-phosphate 3-phosphatidyltransferase synthesizes phosphatidylglycerophosphate (PGP). Sixth, phosphatidylglycerophosphatase and protein-tyrosine phosphatase dephosphorylates PGP to form phosphatidylglycerol (PG). Last, cardiolipin synthase catalyzes the synthesis of cardiolipin by transferring a phosphatidyl group from a second CDP-diacylglycerol to PG. It requires a divalent metal cation cofactor.

## References
PMID 16678169, PMID 21173190, PMID 22409430, PMID 16460752, PMID 24549054, PMID 7772607, PMID 14702039, PMID 17974005